A KEGG organism pathway
Organism: Brucella abortus NCTC 10505 (Prokaryotes > Bacteria > Alphaproteobacteria > Brucella)
Genes are placed on KEGG's reference pathway by orthology. The organism may not use every step.

Reaction sequence 1 (genes listed for only part of it):
1. Pyruvate => (R)-2-Methylmalate. Reaction R07399. No gene is listed for this step.
2. (R)-2-Methylmalate <=> 2-Methylmaleate. (R)-2-Methylmalate <=> 2-Methylmaleate + H2O (R03896, EC 4.2.1.35). Catalysed by 3-isopropylmalate/(R)-2-methylmalate dehydratase large subunit: leuC (DO78_1753); 3-isopropylmalate/(R)-2-methylmalate dehydratase small subunit: leuD (DO78_2705).
3. 2-Methylmaleate <=> D-erythro-3-Methylmalate. 2-Methylmaleate + H2O <=> D-erythro-3-Methylmalate (R03898, EC 4.2.1.35). Catalysed by 3-isopropylmalate/(R)-2-methylmalate dehydratase large subunit: leuC; 3-isopropylmalate/(R)-2-methylmalate dehydratase small subunit: leuD.
4. D-erythro-3-Methylmalate <=> 2-Oxobutanoate. 2-Oxobutanoate + CO2 + NADH + H+ <=> D-erythro-3-Methylmalate + NAD+ (R00994, EC 1.1.1.85). Catalysed by 3-isopropylmalate dehydrogenase: leuB (DO78_2712).

Further reactions:
* Pyruvate => (S)-2-Acetolactate. (S)-2-Acetolactate + CO2 <=> 2 Pyruvate (R00226, EC 2.2.1.6). Catalysed by acetolactate synthase I/II/III large subunit: DO78_2768, ilvB (DO78_1280); acetolactate synthase I/III small subunit: ilvN (DO78_1279).
* Itaconate <=> Itaconyl-CoA. ATP + Itaconate + CoA <=> ADP + Orthophosphate + Itaconyl-CoA (R02404, EC 6.2.1.5). Catalysed by succinyl-CoA synthetase alpha subunit: sucD (DO78_1772); succinyl-CoA synthetase beta subunit: sucC (DO78_1773).
* Itaconyl-CoA <=> Itaconate. Succinyl-CoA + Itaconate <=> Succinate + Itaconyl-CoA (R02407, EC 2.8.3.-). Catalysed by itaconate CoA-transferase: DO78_3182.
* (S)-2-Methylmalate <=> (3S)-Citramalyl-CoA. Succinyl-CoA + (S)-2-Methylmalate <=> Succinate + (3S)-Citramalyl-CoA (R03154, EC 2.8.3.22). Catalysed by itaconate CoA-transferase: DO78_3182.

The pathway described above: C5-Branched dibasic acid metabolism - Brucella abortus NCTC 10505
KEGG pathway babc00660
Class: Metabolism > Carbohydrate metabolism
